AGORA2 Enterococcus faecalis UAA905: Glutathione metabolism
Organism: Enterococcus faecalis UAA905
4 reactions and 4 genes.

reaction | equation | compartment | EC | gene rule | PMID
Alanyl Aminopeptidase (Cys-Gly) | L-cysteinylglycine + Water → L-cysteine + Glycine | cytosol | 3.4.11.1, 3.4.11.2, 3.4.11.23, 3.4.13.-, 3.4.13.18 | SCO_RS12890 or SCO_RS07415 | -
Gamma-Glutamylcysteine Synthetase | ATP + L-cysteine + L-glutamate → ADP + gamma-L-Glutamyl-L-cysteine + proton + hydrogenphosphate | cytosol | 6.3.2.2 | SCO_RS16065 | -
Glutathione Synthetase | ATP + gamma-L-Glutamyl-L-cysteine + Glycine → ADP + Reduced glutathione + proton + hydrogenphosphate | cytosol | 6.3.2.3 | SCO_RS16065 | -
glutathione disulfide reductase | 2 Reduced glutathione + Nicotinamide adenine dinucleotide phosphate ⇌ Oxidized glutathione + proton + Nicotinamide adenine dinucleotide phosphate - reduced | cytosol | 1.8.1.7 | SCO_RS16885 | -